Bacillus subtilis subsp. subtilis str. 168 SEED model (ModelSEED/ProjectNotebooks): Isoleucine degradation
Organism: Bacillus subtilis subsp. subtilis str. 168
8 reactions and 16 genes.

1. L-Isoleucine:2-oxoglutarate aminotransferase, EC 2.6.1.42
   2-Oxoglutarate + L-Isoleucine <-> L-Glutamate + 3MOP  (cytosol)
   Genes: (peg.240) or (peg.3860)

2. rxn07434, EC 1.2.4.4
   TPP + H+ + 3MOP -> CO2 + 2-Methyl-1-hydroxybutyl-TPP  (cytosol)
   Genes: peg.2408 and peg.2409

3. rxn07435, EC 1.2.4.4
   Lipoamide + 2-Methyl-1-hydroxybutyl-TPP <-> TPP + S-(2-Methylbutanoyl)-dihydrolipoamide-E  (cytosol)
   Genes: peg.2408 and peg.2409

4. (S)-2-methylbutanoyl-CoA:enzyme N6-(dihydrolipoyl)lysine, EC 2.3.1.168
   Dihydrolipoamide + 2-Methylbutyryl-CoA <-> CoA + S-(2-Methylbutanoyl)-dihydrolipoamide-E  (cytosol)
   Genes: peg.2407

5. (2S,3S)-3-hydroxy-2-methylbutanoyl-CoA:NAD+ oxidoreductase, EC 1.1.1.35
   NAD + 2-methyl-3-hydroxy-butyryl-CoA <-> NADH + H+ + 2-Methylacetoacetyl-CoA  (cytosol)
   Genes: (peg.2420) or (peg.3289)

6. Propanoyl-CoA:acetyl-CoA C-acyltransferase, EC 2.3.1.16
   Acetyl-CoA + Propionyl-CoA <-> CoA + 2-Methylacetoacetyl-CoA  (cytosol)
   Genes: (peg.1035) or (peg.2421) or (peg.3288)

7. (2S,3S)-3-Hydroxy-2-methylbutanoyl-CoA hydro-liase, EC 4.2.1.17
   2-methyl-3-hydroxy-butyryl-CoA <-> H2O + Tiglyl-CoA  (cytosol)
   Genes: (peg.1719) or (peg.2857) or (peg.3289)

8. (S)-2-methylbutanoyl-CoA:oxygen 2,3-oxidoreductase, EC 1.3.99.2
   O2 + 2 2-Methylbutyryl-CoA -> 2 H2O + 2 Tiglyl-CoA  (cytosol)
   Genes: (peg.2419) or (peg.3287) or (peg.3724) or (peg.452)